Glutamate metabolism in Bacteroides caccae CL03T12C61
Subsystem of AGORA2 Bacteroides caccae CL03T12C61, a genome-scale metabolic model of Bacteroides caccae CL03T12C61, version 2.01. It holds 13 reactions and 22 genes.

- D-Glutamate ⇌ 5-Oxo-D-proline + H2O in the cytosol. D-Glutamate hydro-lyase (cyclizing), encoded by INE72_RS07955 or HMPREF1061_RS21305 or INE72_RS07940.
- D-Glutamate ⇌ L-glutamate in the cytosol. glutamate racemase (EC 5.1.1.3), encoded by 997873.3.3606.peg. MetaNetX MNXR31606.
- 2-Oxoglutarate + L-alanine ⇌ L-glutamate + Pyruvate in the cytosol. L-Alanine Transaminase (EC 2.6.1.2), encoded by 997873.3.2611.peg. Rhea 19456; KEGG R00258; MetaNetX MNXR95698.
- ATP + L-glutamate + H+ ⇌ ADP + L-Glutamyl 1-phosphate in the cytosol. ATP:L-glutamate 1-phosphotransferase, encoded by HMPREF1061_RS08940 or INE72_RS20945.
- ATP + L-glutamate + Ammonium → ADP + L-glutamine + H+ + phosphate in the cytosol. Glutamine Synthetase (EC 6.3.1.2), encoded by 997873.3.1988_18.peg or 997873.3.2268_19.peg or 997873.3.687_19.peg. Rhea 16172; KEGG R00253; MetaNetX MNXR100024.
- L-glutamine + H2O → L-glutamate + Ammonium in the cytosol. glutaminase (EC 1.4.1.13, 1.4.7.1, 3.5.1.2, 3.5.1.38, 4.3.3.6, 6.3.4.2, 6.3.5.2, 6.3.5.4, 6.3.5.5), encoded by 997873.3.4702.peg. Rhea 15892; KEGG R00256; MetaNetX MNXR100030.
- L-glutamate + H+ → 4-Aminobutanoate + CO2 in the cytosol. Glutamate Decarboxylase (EC 4.1.1.15), encoded by (HMPREF1061_RS00380 or gad) or speA. Rhea 17788; KEGG R00261; MetaNetX MNXR95942.
- L-glutamate + H2O + NAD+ → 2-Oxoglutarate + H+ + NADH + Ammonium in the cytosol. glutamate dehydrogenase (NAD) (EC 1.4.1.4), encoded by 997873.3.4453_6.peg. MetaNetX MNXR82979.
- L-glutamate + H2O + NADP+ ⇌ 2-Oxoglutarate + H+ + NADPH + Ammonium in the cytosol. glutamate dehydrogenase (NADP) (EC 1.4.1.4), encoded by 997873.3.4453_2.peg. MetaNetX MNXR82980.
- 2 L-glutamate + NADP+ ⇌ 2-Oxoglutarate + L-glutamine + H+ + NADPH in the cytosol. L-Glutamate:NADP+ oxidoreductase (transaminating) (EC 1.4.1.13), encoded by HMPREF1061_RS11440 and HMPREF1061_RS11435. MetaNetX MNXR31609.
- 2-Oxoglutarate + L-glutamine + H+ + NADH → 2 L-glutamate + NAD+ in the cytosol. glutamate synthase (NADH2) (EC 1.4.1.13), encoded by 997873.3.2259_1.peg or 997873.3.2260_2.peg or 997873.3.640_2.peg. MetaNetX MNXR31608.
- 1-Pyrroline-5-carboxylate + 2 H2O + NAD+ → L-glutamate + H+ + NADH in the cytosol. 1-pyrroline-5-carboxylate dehydrogenase (EC 1.5.1.12), encoded by HMPREF1061_RS06335. MetaNetX MNXR69619.
- L-Glutamate 5-semialdehyde + H2O + NAD+ → L-glutamate + 2 H+ + NADH in the cytosol. 1-pyrroline-5-carboxylate dehydrogenase (EC 1.5.1.12), encoded by HMPREF1061_RS06335. MetaNetX MNXR32297.

Genes: 997873.3.2611.peg, HMPREF1061_RS08940, INE72_RS20945, 997873.3.1988_18.peg, 997873.3.2268_19.peg, 997873.3.687_19.peg, HMPREF1061_RS00380, gad, speA, 997873.3.4453_6.peg, 997873.3.4453_2.peg, INE72_RS07955, HMPREF1061_RS21305, INE72_RS07940, 997873.3.4702.peg, HMPREF1061_RS11440, HMPREF1061_RS11435, 997873.3.3606.peg, 997873.3.2259_1.peg, 997873.3.2260_2.peg, 997873.3.640_2.peg, HMPREF1061_RS06335